Cardiolipin Biosynthesis CL(18:3(9Z,12Z,15Z)/20:0/20:3(8Z,11Z,14Z)/20:4(5Z,8Z,11Z,14Z)) (SMP0086551, PW087570)

Organism: Caenorhabditis elegans
Category: Metabolite Pathway / Metabolic

Reactions:
1. NADH + Dihydroxyacetone phosphate + Hydrogen Ion => NAD + Glycerol 3-phosphate; catalysed by Glycerol-3-phosphate dehydrogenase [NAD(+)], cytoplasmic (gpdh-2)
2. alpha-Linolenoyl-CoA + Glycerol 3-phosphate => Coenzyme A + LPA(18:3(9Z,12Z,15Z)/0:0); catalysed by Probable glycerol-3-phosphate acyltransferase, mitochondrial (acl-6)
3. Eicosanoyl-CoA + LPA(18:3(9Z,12Z,15Z)/0:0) => Coenzyme A + PA(18:3(9Z,12Z,15Z)/20:0); catalysed by Putative 1-acyl-sn-glycerol-3-phosphate acyltransferase acl-1 (acl-1)
4. Transport: PA(18:3(9Z,12Z,15Z)/20:0) [Mitochondrial Outer Membrane] => PA(18:3(9Z,12Z,15Z)/20:0) [Mitochondrial Inner Membrane]
5. PA(18:3(9Z,12Z,15Z)/20:0) + Cytidine triphosphate => CDP-DG(18:3(9Z,12Z,15Z)/20:0) + Pyrophosphate; catalysed by Phosphatidate cytidylyltransferase (cdgs-1); EC 2.7.7.41
6. CDP-DG(18:3(9Z,12Z,15Z)/20:0) + Glycerol 3-phosphate => Cytidine monophosphate + PGP(18:3(9Z,12Z,15Z)/20:0); catalysed by CDP-diacylglycerol--glycerol-3-phosphate 3-phosphatidyltransferase (pgs-1); EC 2.7.8.5
7. Water + PGP(18:3(9Z,12Z,15Z)/20:0) => PG(18:3(9Z,12Z,15Z)/20:0) + Phosphate; catalysed by Uncharacterized protein (F13D11.3)
8. CDP-DG(20:3(8Z,11Z,14Z)/20:4(5Z,8Z,11Z,14Z)) + PG(18:3(9Z,12Z,15Z)/20:0) => Cytidine monophosphate + CL(18:3(9Z,12Z,15Z)/20:0/20:3(8Z,11Z,14Z)/20:4(5Z,8Z,11Z,14Z)); catalysed by Probable cardiolipin synthase (CMP-forming) (crls-1)

Linked pathways:
Glycolysis via Dihydroxyacetone phosphate

Proteins:
Probable glycerol-3-phosphate dehydrogenase 2 (gpdh-2, P34517); Probable cardiolipin synthase (CMP-forming) (crls-1, O01916); Uncharacterized protein (F13D11.3, Q19388); CDP-diacylglycerol--glycerol-3-phosphate 3-phosphatidyltransferase (pgs-1, Q9BL79); Phosphatidate cytidylyltransferase (cdgs-1, P53439); Putative 1-acyl-sn-glycerol-3-phosphate acyltransferase acl-1 (acl-1, Q93841); Probable glycerol-3-phosphate acyltransferase, mitochondrial (acl-6, Q22949)

Metabolites:
CDP-DG(18:3(9Z,12Z,15Z)/20:0); CDP-DG(20:3(8Z,11Z,14Z)/20:4(5Z,8Z,11Z,14Z)); CL(18:3(9Z,12Z,15Z)/20:0/20:3(8Z,11Z,14Z)/20:4(5Z,8Z,11Z,14Z)); Coenzyme A; Cytidine monophosphate; Cytidine triphosphate; Dihydroxyacetone phosphate; Eicosanoyl-CoA; Glycerol 3-phosphate; Hydrogen Ion; LPA(18:3(9Z,12Z,15Z)/0:0); NAD; NADH; PA(18:3(9Z,12Z,15Z)/20:0); PG(18:3(9Z,12Z,15Z)/20:0); PGP(18:3(9Z,12Z,15Z)/20:0); Phosphate; Pyrophosphate; Water; alpha-Linolenoyl-CoA

Summary:
Cardiolipin (CL) is an important component of the inner mitochondrial membrane where it constitutes about 20% of the total lipid composition. It is essential for the optimal function of numerous enzymes that are involved in mitochondrial energy metabolism (Wikipedia). Cardiolipin biosynthesis occurs mainly in the mitochondria, but there also exists an alternative synthesis route for CDP-diacylglycerol that takes place in the endoplasmic reticulum. This second route may supplement this pathway. All membrane-localized enzymes are coloured dark green in the image. First, dihydroxyacetone phosphate (or glycerone phosphate) from glycolysis is used by the cytosolic enzyme glycerol-3-phosphate dehydrogenase [NAD(+)] to synthesize sn-glycerol 3-phosphate. Second, the mitochondrial outer membrane enzyme glycerol-3-phosphate acyltransferase esterifies an acyl-group to the sn-1 position of sn-glycerol 3-phosphate to form 1-acyl-sn-glycerol 3-phosphate (lysophosphatidic acid or LPA). Third, the enzyme 1-acyl-sn-glycerol-3-phosphate acyltransferase converts LPA into phosphatidic acid (PA or 1,2-diacyl-sn-glycerol 3-phosphate) by esterifying an acyl-group to the sn-2 position of the glycerol backbone. PA is then transferred to the inner mitochondrial membrane to continue cardiolipin synthesis. Fourth, magnesium-dependent phosphatidate cytidylyltransferase catalyzes the conversion of PA into CDP-diacylglycerol. Fifth, CDP-diacylglycerol--glycerol-3-phosphate 3-phosphatidyltransferase synthesizes phosphatidylglycerophosphate (PGP). Sixth, phosphatidylglycerophosphatase and protein-tyrosine phosphatase dephosphorylates PGP to form phosphatidylglycerol (PG). Last, cardiolipin synthase catalyzes the synthesis of cardiolipin by transferring a phosphatidyl group from a second CDP-diacylglycerol to PG.

References:
PMID 22409430, PMID 28978773, PMID 26121959, PMID 7906398, PMID 9851916, PMID 24449268